One subsystem of 518.0 (lanl/friendlyNets), a genome-scale metabolic model of Bordetella bronchiseptica: 8 reactions and 8 genes.
The model file names no subsystems; reactions are grouped by the subsystem or pathway that their identifiers have in BiGG, VMH, KEGG or MetaCyc, so a group may be only a fragment of its pathway.

1. 5-methyltetrahydrofolate:NADP+ oxidoreductase, EC 1.5.1.20
   5-Methyltetrahydrofolate + NADP <-> 5-10-Methylenetetrahydrofolate + NADPH + H+  (cytosol)
   Genes: QIY01065.1

2. 5,10-methylenetetrahydrofolate:NADP+ oxidoreductase, EC 1.5.1.5
   NADP + 5-10-Methylenetetrahydrofolate <-> 5-10-Methenyltetrahydrofolate + NADPH  (cytosol)
   Genes: QIX98855.1 or QIX99880.1

3. 5,10-Methenyltetrahydrofolate 5-hydrolase(decyclizing), EC 3.5.4.9
   H2O + 5-10-Methenyltetrahydrofolate <-> H+ + 10-Formyltetrahydrofolate  (cytosol)
   Genes: QIX98855.1 or QIX99880.1

4. rxn03005, EC 2.1.2.2
   N-Formyl-GAR + 2 H+ + Tetrahydrofolate <-> GAR + H2O + 5-10-Methenyltetrahydrofolate  (cytosol)
   Genes: QIX99131.1

5. S-Aminomethyldihydrolipoylprotein:(6S)-tetrahydrofolate aminomethyltransferase (ammonia-forming), EC 2.1.2.10
   H2O + 5-10-Methenyltetrahydrofolate <-> H+ + 5-Formyltetrahydrofolate  (cytosol)
   Genes: QIY00252.1 or QIY01518.1

6. 5-Formyltetrahydrofolate cyclo-ligase (ADP-forming), EC 6.3.3.2
   5-Formyltetrahydrofolate + ATP -> ADP + Phosphate + 5-10-Methenyltetrahydrofolate  (cytosol)
   Genes: QIY01069.1

7. 5,6,7,8-Tetrahydrofolate:NADP+ oxidoreductase, EC 1.5.1.3
   NADP + Tetrahydrofolate <-> NADPH + H+ + Dihydrofolate  (cytosol)
   Genes: QIY01640.1

8. Dihydrofolate:NADP+ oxidoreductase, EC 1.5.1.3
   Dihydrofolate + NADP <-> Folate + NADPH + H+  (cytosol)
   Genes: QIY01640.1

Genes: QIY01065.1, QIX98855.1, QIX99880.1, QIY01069.1, QIX99131.1, QIY00252.1, QIY01518.1, QIY01640.1

Subsystem: One carbon pool by folate